Inositol phosphate metabolism in an organism or community that the file does not name
Subsystem of 2023-04-19_First_EC_model (eljungqvist/eciGEL), a genome-scale metabolic model of an organism or community that the file does not name. It holds 10 reactions and 5 genes.
The model file names no subsystems; reactions are grouped by the subsystem or pathway that their identifiers have in BiGG, VMH, KEGG or MetaCyc, so a group may be only a fragment of its pathway.

1. 1D-myo-inositol 1-phosphate phosphohydrolase (R01185), EC 3.1.3.25
   H2O + Inositol 1-phosphate → Orthophosphate + myo-Inositol  (cytosol)
   Genes: G_IB49_15620 [IB49_15620]

2. 1D-myo-inositol 4-phosphate phosphohydrolase (R01186), EC 3.1.3.25
   H2O + myo-Inositol 4-phosphate → Orthophosphate + myo-Inositol  (cytosol)
   Genes: G_IB49_15620 [IB49_15620]

3. 2-Deoxy-5-keto-D-gluconic acid 6-phosphate Dihydroxyacetone phosphate-lyase (R05378), EC 4.1.2.29
   2-Deoxy-5-keto-D-gluconic acid 6-phosphate → Glycerone phosphate + 3-Oxopropanoate  (cytosol)
   Genes: G_IB49_09485 [IB49_09485]

4. 2-Deoxy-5-keto-D-gluconic acid 6-phosphate Dihydroxyacetone phosphate-lyase (reversible) (R05378_REV), EC 4.1.2.29
   Glycerone phosphate + 3-Oxopropanoate → 2-Deoxy-5-keto-D-gluconic acid 6-phosphate  (cytosol)
   Genes: G_IB49_09485 [IB49_09485]

5. ATP:5-dehydro-2-deoxy-D-gluconate 6-phosphotransferase (reversible) (R05661_REV), EC 2.7.1.92
   ADP + 2-Deoxy-5-keto-D-gluconic acid 6-phosphate → ATP + 2-Deoxy-5-keto-D-gluconic acid  (cytosol)
   Genes: G_IB49_01640 [IB49_01640]

6. ATP:5-dehydro-2-deoxy-D-gluconate 6-phosphotransferase (R05661), EC 2.7.1.92
   ATP + 2-Deoxy-5-keto-D-gluconic acid → ADP + 2-Deoxy-5-keto-D-gluconic acid 6-phosphate  (cytosol)
   Genes: G_IB49_01640 [IB49_01640]

7. 1D-chiro-inositol:NAD+ oxidoreductase (R09951), EC 1.1.1.369
   NAD+ + 1D-chiro-Inositol → NADH + H+ + 1-Keto-D-chiro-inositol  (cytosol)
   Genes: G_IB49_02295 [IB49_02295]

8. 1D-chiro-inositol:NAD+ oxidoreductase (reversible) (R09951_REV), EC 1.1.1.369
   NADH + H+ + 1-Keto-D-chiro-inositol → NAD+ + 1D-chiro-Inositol  (cytosol)
   Genes: G_IB49_02295 [IB49_02295]

9. scyllo-inositol:NADP+ oxidoreductase (R09954), EC 1.1.1.371, 1.1.1.-
   NADP+ + scyllo-Inositol → NADPH + H+ + 2,4,6/3,5-Pentahydroxycyclohexanone  (cytosol)
   Genes: G_IB49_08635 [IB49_08635]

10. scyllo-inositol:NADP+ oxidoreductase (reversible) (R09954_REV), EC 1.1.1.371, 1.1.1.-
   NADPH + H+ + 2,4,6/3,5-Pentahydroxycyclohexanone → NADP+ + scyllo-Inositol  (cytosol)
   Genes: G_IB49_08635 [IB49_08635]

Genes: G_IB49_15620, G_IB49_09485, G_IB49_01640, G_IB49_02295, G_IB49_08635